486698.10 (emmamglass/ProbioticsAndWomensHealth): Tryptophan metabolism
Organism: Mycobacterium riyadhense
16 reactions and 39 genes.
The model file names no subsystems; reactions are grouped by the subsystem or pathway that their identifiers have in BiGG, VMH, KEGG or MetaCyc, so a group may be only a fragment of its pathway.
Gene identifiers with a prefix, such as elim:B2M23_14780, appear to be sequence matches in KEGG and can belong to other species.

- N-Formylkynurenine + H2O <-> L-Kynurenine + Formate + H+ in the cytosol. Arylformamidase (EC 3.5.1.9), encoded by elim:B2M23_14780 or mpg:Theba_1320 or kgy:EHF36_12685 or boj:CBF45_12455.
- 5-Hydroxy-N-formylkynurenine + H2O <-> 5-Hydroxykynurenine + Formate + H+ in the cytosol. Aryl-formylamine amidohydrolase (EC 3.5.1.9), encoded by elim:B2M23_14780 or mpg:Theba_1320 or kgy:EHF36_12685 or boj:CBF45_12455.
- Formylanthranilate + H2O <-> Anthranilate + Formate + H+ in the cytosol. N-Formylanthranilate amidohydrolase (EC 3.5.1.9), encoded by elim:B2M23_14780 or mpg:Theba_1320 or kgy:EHF36_12685 or boj:CBF45_12455.
- Indole-3-acetamide + H2O -> NH3 + Indoleacetate in the cytosol. Indole Acetamide Hydrolase (EC 3.5.1.4), encoded by mnv:MNVI_08360 or lagg:B0E33_10030 or mcx:BN42_40883 or mshg:MSG_04336 or mkn:MKAN_06715 or mtu:Rv2363.
- Indoleacetaldehyde + H2O + NAD <-> Indoleacetate + NADH + 2 H+ in the cytosol. Indole-3-acetaldehyde:NAD+ oxidoreductase (EC 1.2.1.3), encoded by mfj:MFLOJ_30930 or mmal:CKJ54_04045 or mmi:MMAR_0472 or mkn:MKAN_07650 or mkn:MKAN_20970 or mhad:B586_01640 or pspw:BJG93_18705 or mit:OCO_12500 or myo:OEM_12640 or mkn:MKAN_05790 or mkn:MKAN_11260 or mrh:MycrhN_2723.
- Indole-3-acetamide <-> 3-Indoleacetonitrile + H2O in the cytosol. Indole-3-acetamide hydro-lyase (EC 4.2.1.84), encoded by bum:AXG89_18475 or brq:CIT40_15185.
- Indolepyruvate + H+ <-> CO2 + Indoleacetaldehyde in the cytosol. Indolepyruvate Decarboxylase (EC 4.1.1.43, 4.1.1.74), encoded by ngv:CDO52_11105.
- Tryptamine + H2O + O2 -> NH3 + H2O2 + Indoleacetaldehyde in the cytosol. Tryptamine:Oxygen Oxidoreductase(Deaminating) (EC 1.4.3.22, 1.4.3.4, 1.4.3.6), encoded by mhad:B586_07225 or mcx:BN42_41214 or mmc:Mmcs_1556.
- Serotonin + H2O + O2 -> NH3 + H2O2 + 5-Hydroxyindoleacetaldehyde in the cytosol. Serotonin Oxidase (EC 1.4.3.4), encoded by mhad:B586_07225 or mcx:BN42_41214 or mmc:Mmcs_1556.
- 5-Hydroxyindoleacetaldehyde + H2O + NAD <-> 5-Hydroxyindoleacetate + NADH + 2 H+ in the cytosol. 5-Hydroxyindoleacetaldehyde:NAD+ oxidoreductase (EC 1.2.1.3), encoded by mfj:MFLOJ_30930 or mmal:CKJ54_04045 or mmi:MMAR_0472 or mkn:MKAN_07650 or mkn:MKAN_20970 or mhad:B586_01640 or pspw:BJG93_18705 or mit:OCO_12500 or myo:OEM_12640 or mkn:MKAN_05790 or mkn:MKAN_11260 or mrh:MycrhN_2723.
- 3-Hydroxykynurenamine + O2 -> Quinoline-4,8-diol + NH3 + H2O2 in the cytosol. 3-Hydroxykynurenamine:Oxygen Oxidoreductase(Deaminating)(Flavin-Containing) (EC 1.4.3.4), encoded by mhad:B586_07225 or mcx:BN42_41214 or mmc:Mmcs_1556.
- 5-Hydroxykynurenamine + O2 -> Quinoline-4,6-diol + NH3 + H2O2 in the cytosol. 5-Hydroxykynurenamine:Oxygen Oxidoreductase(Deaminating)(Flavin-Containing) (EC 1.4.3.4), encoded by mhad:B586_07225 or mcx:BN42_41214 or mmc:Mmcs_1556.
- 2-Amino-3-carboxymuconate semialdehyde + H+ -> 2-Aminomuconate semialdehyde + CO2 in the cytosol. 2-Amino-3-carboxymuconate semialdehyde carboxy-lyase (EC 4.1.1.45), encoded by sld:T261_7860 or mcht:MCHIJ_22530 or nre:BES08_20325 or mih:BJP65_09785.
- NAD + CoA + 2-Oxoadipate <-> NADH + CO2 + Glutaryl-CoA in the cytosol. 2-Oxoadipate Dehydrogenase Complex (EC 1.2.4.2, 1.8.1.4, 2.3.1.61), encoded by cdi:DIP1002 or bsd:BLASA_3982.
- 2 3-Hydroxyanthranilate + 4 O2 -> 2 O2- + Cinnavalininate + 2 H2O2 + 2 H+ in the cytosol. Hydorogen-peroxide:hydrogen-peroxide oxidoreductase (EC 1.11.1.21, 1.11.1.6), encoded by mmi:MMAR_5217 or nfa:NFA_27070 or mkn:MKAN_01265 or rsa:RSal33209_0845.
- o-Aminomuconate + H2O -> 4-Oxalocrotonate + NH3 in the cytosol. 2-Aminomuconate Aminohydrolase (EC 3.5.99.5), encoded by sufl:FIL70_14010.